. (ModelSEED/MicrobiomeNotebooks): Nicotinate and nicotinamide metabolism
Organism: Slackia exigua ATCC 700122
11 reactions and 7 genes.
The model file names no subsystems; reactions are grouped by the subsystem or pathway that their identifiers have in BiGG, VMH, KEGG or MetaCyc, so a group may be only a fragment of its pathway.

reaction | equation | compartment | EC | gene rule | PMID
rxn00938_c0: Nicotinamide amidohydrolase | H2O + Nicotinamide => NH3 + Niacin | cytosol | 3.5.1.19, 3.5.1.4 | BMFKAM_01320 | -
rxn08981_c0: nicotinic acid mononucleotide pyrophosphorylase | H2O + ATP + PRPP + Niacin => ADP + Phosphate + PPi + H+ + Nicotinate ribonucleotide | cytosol | 2.4.2.11, 6.3.4.21 | BMFKAM_05175 | -
rxn02400_c0: Nicotinate D-ribonucleotide phosphohydrolase | H2O + Nicotinate ribonucleotide => Phosphate + Nicotinate D-ribonucleoside | cytosol | 3.1.3.5 | BMFKAM_00515 or BMFKAM_01620 | -
rxn02155_c0: ATP:nicotinamide-nucleotide adenylyltransferase | ATP + Nicotinate ribonucleotide <=> PPi + Deamido-NAD | cytosol | 2.7.7.1, 2.7.7.18 | BMFKAM_06200 | -
rxn00138_c0: deamido-NAD+:ammonia ligase (AMP-forming) | ATP + NH3 + Deamido-NAD => NAD + PPi + AMP + 2 H+ | cytosol | 6.3.1.5, 6.3.5.1 | BMFKAM_01540 | -
rxn01265_c0: Nicotinate D-ribonucleotide:diphosphate phosphoribosyltransferase | PPi + Nicotinate ribonucleotide <=> PRPP + Niacin | cytosol | 2.4.2.11 | BMFKAM_05175 | -
rxn02402_c0: Nicotinate-nucleotide:pyrophosphate phosphoribosyltransferase (carboxylating) | H+ + PRPP + Quinolinate => CO2 + PPi + Nicotinate ribonucleotide | cytosol | 2.4.2.19 | - | -
rxn00105_c0: ATP:nicotinamide-nucleotide adenylyltransferase | ATP + Nicotinamide ribonucleotide => NAD + PPi | cytosol | 2.7.7.1, 2.7.7.18 | BMFKAM_06200 | -
rxn00077_c0: ATP:NAD+ 2'-phosphotransferase | ATP + NAD <=> NADP + ADP + H+ | cytosol | 2.7.1.23 | BMFKAM_05985 | -
rxn05117_c0: L-aspartate:NADP+ oxidoreductase (deaminating) | NADP + L-Aspartate => NADPH + 2 H+ + Iminoaspartate | cytosol | 1.4.1.21 | - | -
rxn02988_c0: glycerone phosphate:iminosuccinate alkyltransferase (cyclizing) | Iminoaspartate + Glycerone-phosphate => 2 H2O + Phosphate + Quinolinate | cytosol | 2.5.1.72 | - | -

Genes: BMFKAM_00515, BMFKAM_01620, BMFKAM_01320, BMFKAM_06200, BMFKAM_05175, BMFKAM_05985, BMFKAM_01540